Cardiolipin Biosynthesis CL(i-13:0/i-15:0/a-17:0/a-17:0) (SMP0057919, PW058844)

Organism: Homo sapiens
Category: Disease

Steps
1. NADH + Dihydroxyacetone phosphate + Hydrogen Ion => NAD + Glycerol 3-phosphate; catalysed by Glycerol-3-phosphate dehydrogenase [NAD(+)], cytoplasmic (GPD1)
2. Isotridecanoyl-CoA + Glycerol 3-phosphate => Coenzyme A + LPA(i-13:0/0:0); catalysed by Glycerol-3-phosphate acyltransferase 1, mitochondrial (GPAM)
3. LPA(i-13:0/0:0) + Isopentadecanoyl-CoA => Coenzyme A + PA(i-13:0/i-15:0); catalysed by 1-acyl-sn-glycerol-3-phosphate acyltransferase epsilon (AGPAT5)
4. PA(i-13:0/i-15:0) + Cytidine triphosphate => CDP-DG(i-13:0/i-15:0) + Pyrophosphate; catalysed by Phosphatidate cytidylyltransferase 2 (CDS2); EC 2.7.7.41
5. CDP-DG(i-13:0/i-15:0) + Glycerol 3-phosphate => Cytidine monophosphate + PGP(i-13:0/i-15:0); catalysed by CDP-diacylglycerol--glycerol-3-phosphate 3-phosphatidyltransferase, mitochondrial (PGS1); EC 2.7.8.5
6. Water + PGP(i-13:0/i-15:0) => PG(i-13:0/i-15:0) + Phosphate; catalysed by Phosphatidylglycerophosphatase and protein-tyrosine phosphatase 1 (PTPMT1)
7. PG(i-13:0/i-15:0) + CDP-DG(a-17:0/a-17:0) => Cytidine monophosphate + CL(i-13:0/i-15:0/a-17:0/a-17:0); catalysed by Cardiolipin synthase (CRLS1)

Linked pathways
Glycolysis via Dihydroxyacetone phosphate

Proteins
Phosphatidate cytidylyltransferase 2 (CDS2, O95674); Cardiolipin synthase (CRLS1, Q9UJA2); CDP-diacylglycerol--glycerol-3-phosphate 3-phosphatidyltransferase, mitochondrial (PGS1, Q32NB8); Glycerol-3-phosphate acyltransferase 1, mitochondrial (GPAM, Q9HCL2); Glycerol-3-phosphate dehydrogenase [NAD(+)], cytoplasmic (GPD1, P21695); Phosphatidylglycerophosphatase and protein-tyrosine phosphatase 1 (PTPMT1, Q8WUK0); 1-acyl-sn-glycerol-3-phosphate acyltransferase epsilon (AGPAT5, Q9NUQ2)

Metabolites
CDP-DG(a-17:0/a-17:0); CDP-DG(i-13:0/i-15:0); CL(i-13:0/i-15:0/a-17:0/a-17:0); Coenzyme A; Cytidine monophosphate; Cytidine triphosphate; Dihydroxyacetone phosphate; Glycerol 3-phosphate; Hydrogen Ion; Isopentadecanoyl-CoA; Isotridecanoyl-CoA; LPA(i-13:0/0:0); NAD; NADH; PA(i-13:0/i-15:0); PG(i-13:0/i-15:0); PGP(i-13:0/i-15:0); Phosphate; Pyrophosphate; Water

Summary
Cardiolipin (CL) is an important component of the inner mitochondrial membrane where it constitutes about 20% of the total lipid composition. It is essential for the optimal function of numerous enzymes that are involved in mitochondrial energy metabolism. (Wikipedia) Cardiolipin biosynthesis occurs mainly in the mitochondria, but there also exists an alternative synthesis route for CDP-diacylglycerol that takes place in the endoplasmic reticulum. This second route may supplement this pathway. All membrane-localized enzymes are coloured dark green in the image. First, dihydroxyacetone phosphate (or glycerone phosphate) from glycolysis is used by the cytosolic enzyme glycerol-3-phosphate dehydrogenase [NAD(+)] to synthesize sn-glycerol 3-phosphate. Second, the mitochondrial outer membrane enzyme glycerol-3-phosphate acyltransferase esterifies an acyl-group to the sn-1 position of sn-glycerol 3-phosphate to form 1-acyl-sn-glycerol 3-phosphate (lysophosphatidic acid or LPA). Third, the enzyme 1-acyl-sn-glycerol-3-phosphate acyltransferase converts LPA into phosphatidic acid (PA or 1,2-diacyl-sn-glycerol 3-phosphate) by esterifying an acyl-group to the sn-2 position of the glycerol backbone. PA is then transferred to the inner mitochondrial membrane to continue cardiolipin synthesis. Fourth, magnesium-dependent phosphatidate cytidylyltransferase catalyzes the conversion of PA into CDP-diacylglycerol. Fifth, CDP-diacylglycerol--glycerol-3-phosphate 3-phosphatidyltransferase synthesizes phosphatidylglycerophosphate (PGP). Sixth, phosphatidylglycerophosphatase and protein-tyrosine phosphatase dephosphorylates PGP to form phosphatidylglycerol (PG). Last, cardiolipin synthase catalyzes the synthesis of cardiolipin by transferring a phosphatidyl group from a second CDP-diacylglycerol to PG. It requires a divalent metal cation cofactor. Newly synthesized cardiolipins undergo remodeling, a process carried out by the enzyme tafazzin. A mutated tafazzin gene disrupts this post-synthetic remodeling and causes Barth syndrome (BTHS), an X-linked human disease (PMID: 16973164). BTHS patients seem to lack acyl specificity and consequently, many potential cardiolipin species can exist (PMID: 16226238).

References
PMID 16678169, PMID 21173190, PMID 22409430, PMID 18238778, PMID 16460752, PMID 24549054, PMID 7772607, PMID 14702039, PMID 17974005